One subsystem of output_orthofinder_from_HS (PaulineGHG/aucomana), a genome-scale metabolic model of an organism or community that the file does not name: 4 reactions and 3 genes.

1. malate dehydrogenase (oxaloacetate-decarboxylating) (NADP(+))
   (S)-malate + NADP+ <=> H+ + NADPH + oxaloacetate  (cytosol)
   Genes: SF2505

2. malate dehydrogenase (oxaloacetate-decarboxylating) (NADP(+))
   NADP+ + (S)-malate => CO2 + NADPH + pyruvate  (cytosol)
   Genes: SF2505

3. phosphoenolpyruvate carboxylase
   phosphoenolpyruvate + hydrogencarbonate => phosphate + oxaloacetate  (cytosol)
   Genes: SF4033

4. carbonic anhydrase
   hydrogencarbonate + H+ <=> CO2 + H2O  (cytosol)
   Genes: SF0123

Genes: SF2505, SF4033, SF0123

Subsystem: C4 photosynthetic carbon assimilation cycle, NADP-ME type